Fatty acid biosynthesis in Lactiplantibacillus plantarum
Subsystem of Lactobacillus plantarum strain RI-113 (Tjmoutinho/Lactobacillus), a genome-scale metabolic model of Lactiplantibacillus plantarum. It holds 18 reactions and 5 genes.
The model file names no subsystems; reactions are grouped by the subsystem or pathway that their identifiers have in BiGG, VMH, KEGG or MetaCyc, so a group may be only a fragment of its pathway.

1. Dodecanoyl-[acyl-carrier protein]:malonyl-CoA C-acyltransferase(decarboxylating, oxoacyl- and enoyl-reducing) (rxn05324_c), EC 1.3.1.9, 2.3.1.86
   NADH + 2 H+ + (2E)-Dodecenoyl-[acp] => NAD + Dodecanoyl-ACP  (cytosol)
   Genes: 1590_._384_._peg_._1183

2. dodecanoyl-[acyl-carrier-protein]:malonyl-[acyl-carrier-protein] C-acyltransferase (decarboxylating) (rxn05345_c), EC 2.3.1.179, 2.3.1.180, 2.3.1.41
   Dodecanoyl-ACP + Malonyl-acyl-carrierprotein- => CO2 + 3-oxotetradecanoyl-acp + ACP  (cytosol)
   Genes: (1590_._384_._peg_._1193 or 1590_._384_._peg_._2138) and 1590_._384_._peg_._1189

3. [Acyl-carrier-protein] acetyltransferase (rxn05458_c)
   CoA + H+ + hexadecanoyl-acp <=> Palmitoyl-CoA + ACP  (cytosol)
   Genes: 1590_._384_._peg_._1191

4. Malonyl-CoA:[acyl-carrier-protein] S-malonyltransferase (rxn05465_c), EC 2.3.1.39, 2.3.1.85, 2.3.1.86
   H+ + Malonyl-CoA + ACP <=> CoA + Malonyl-acyl-carrierprotein-  (cytosol)
   Genes: 1590_._384_._peg_._1191

5. butyryl-[acyl-carrier protein]:malonyl-[acyl-carrier-protein] C-acyltransferase (decarboxylating) (rxn05346_c), EC 2.3.1.179, 2.3.1.180, 2.3.1.41
   Butyryl-ACP + Malonyl-acyl-carrierprotein- => CO2 + 3-Oxohexanoyl-[acp] + ACP  (cytosol)
   Genes: (1590_._384_._peg_._1193 or 1590_._384_._peg_._2138) and 1590_._384_._peg_._1189

6. acetyl-CoA:[acyl-carrier-protein] S-acetyltransferase (rxn05349_c), EC 2.3.1.179, 2.3.1.180, 2.3.1.38
   Acetyl-CoA + ACP <=> CoA + Acetyl-ACP  (cytosol)
   Genes: (1590_._384_._peg_._1193 or 1590_._384_._peg_._2138) and 1590_._384_._peg_._1189

7. Acyl-[acyl-carrier-protein]:malonyl-[acyl-carrier-protein] C-acyltransferase (decarboxylating) (rxn05347_c), EC 2.3.1.179, 2.3.1.180, 2.3.1.41
   Malonyl-acyl-carrierprotein- + Acetyl-ACP => CO2 + Acetoacetyl-ACP + ACP  (cytosol)
   Genes: (1590_._384_._peg_._1193 or 1590_._384_._peg_._2138) and 1590_._384_._peg_._1189

8. hexanoyl-[acyl-carrier protein]:malonyl-[acyl-carrier-protein] C-acyltransferase (decarboxylating) (rxn05350_c), EC 2.3.1.179, 2.3.1.180, 2.3.1.41
   H+ + Hexanoyl-ACP + Malonyl-acyl-carrierprotein- => CO2 + 3-oxooctanoyl-acp + ACP  (cytosol)
   Genes: (1590_._384_._peg_._1193 or 1590_._384_._peg_._2138) and 1590_._384_._peg_._1189

9. Decanoyl-[acyl-carrier protein]:malonyl-[acyl-carrier-protein] C-acyltransferase (decarboxylating) (rxn05348_c), EC 2.3.1.179, 2.3.1.180, 2.3.1.41
   Decanoyl-ACP + Malonyl-acyl-carrierprotein- => CO2 + 3-oxododecanoyl-acp + ACP  (cytosol)
   Genes: (1590_._384_._peg_._1193 or 1590_._384_._peg_._2138) and 1590_._384_._peg_._1189

10. Tetradecanoyl-[acyl-carrier protein]:malonyl-[acyl-carrier-protein] C-acyltransferase (decarboxylating) (rxn05344_c), EC 2.3.1.179, 2.3.1.180, 2.3.1.41
   Myristoyl-ACP + Malonyl-acyl-carrierprotein- => CO2 + 3-oxohexadecanoyl-acp + ACP  (cytosol)
   Genes: (1590_._384_._peg_._1193 or 1590_._384_._peg_._2138) and 1590_._384_._peg_._1189

11. Octanoyl-[acyl-carrier protein]:malonyl-[acyl-carrier-protein] C-acyltransferase (decarboxylating) (rxn05343_c), EC 2.3.1.179, 2.3.1.180, 2.3.1.41
   Octanoyl-ACP + Malonyl-acyl-carrierprotein- => CO2 + 3-oxodecanoyl-acp + ACP  (cytosol)
   Genes: (1590_._384_._peg_._1193 or 1590_._384_._peg_._2138) and 1590_._384_._peg_._1189

12. Decanoyl-[acyl-carrier protein]:malonyl-CoA C-acyltransferase(decarboxylating, oxoacyl- and enoyl-reducing) (rxn05327_c), EC 1.3.1.9, 2.3.1.86
   NADH + 2 H+ + (2E)-Decenoyl-[acp] => NAD + Decanoyl-ACP  (cytosol)
   Genes: 1590_._384_._peg_._1183

13. Butyryl-[acyl-carrier protein]:malonyl-CoA C-acyltransferase(decarboxylating, oxoacyl- and enoyl-reducing) (rxn05322_c), EC 1.3.1.9, 2.3.1.86
   NADH + 2 H+ + But-2-enoyl-[acyl-carrier protein] => NAD + Butyryl-ACP  (cytosol)
   Genes: 1590_._384_._peg_._1183

14. rxn07579 (rxn07579_c), EC 1.3.1.-, 1.3.1.9
   NADH + H+ + (2E)-Octadecenoyl-[acp] <=> NAD + Stearoyl-[acyl-carrier protein]  (cytosol)
   Genes: 1590_._384_._peg_._1183

15. Octanoyl-[acyl-carrier protein]:malonyl-CoA C-acyltransferase(decarboxylating, oxoacyl- and enoyl-reducing) (rxn05325_c), EC 1.3.1.9, 2.3.1.86
   NADH + H+ + (2E)-Octenoyl-[acp] => NAD + Octanoyl-ACP  (cytosol)
   Genes: 1590_._384_._peg_._1183

16. Hexadecanoyl-[acyl-carrier protein]:malonyl-CoA C-acyltransferase(decarboxylating, oxoacyl- and enoyl-reducing) (rxn05328_c), EC 1.3.1.9, 2.3.1.86
   NADH + H+ + (2E)-Hexadecenoyl-[acp] => NAD + hexadecanoyl-acp  (cytosol)
   Genes: 1590_._384_._peg_._1183

17. Tetradecanoyl-[acyl-carrier protein]:malonyl-CoA C-acyltransferase(decarboxylating, oxoacyl- and enoyl-reducing) (rxn05323_c), EC 1.3.1.9, 2.3.1.86
   NADH + 2 H+ + (2E)-Tetradecenoyl-[acp] => NAD + Myristoyl-ACP  (cytosol)
   Genes: 1590_._384_._peg_._1183

18. Hexanoyl-[acyl-carrier protein]:malonyl-CoA C-acyltransferase(decarboxylating, oxoacyl- and enoyl-reducing) (rxn05326_c), EC 1.3.1.9, 2.3.1.86
   NADH + H+ + (2E)-Hexenoyl-[acp] => NAD + Hexanoyl-ACP  (cytosol)
   Genes: 1590_._384_._peg_._1183